Mannose type O-glycan biosynthesis - Nocardioides sp. JQ2195
KEGG pathway noca00515
Organism: Nocardioides sp. JQ2195 (Prokaryotes > Bacteria > Actinomycetota > Nocardioides)
Genes are placed on KEGG's reference pathway by orthology. The organism may not use every step.
Only part of this genome's gene assignments is listed here.
Class: Metabolism > Glycan biosynthesis and metabolism

## Reactions
- Dolichyl phosphate D-mannose + [Protein]-L-serine => (Man)1 (Ser/Thr)1. Dolichyl phosphate D-mannose + [Protein]-L-serine <=> Dolichyl phosphate + G13027 (R07620, EC 2.4.1.109). Catalysed by dolichyl-phosphate-mannose-protein mannosyltransferase: ncot_16425.
